Cardiolipin Biosynthesis CL(18:2(9Z,12Z)/20:5(5Z,8Z,11Z,14Z,17Z)/18:0/16:0) (SMP0218342)

Organism: Homo sapiens
Category: Metabolite Pathway / Metabolic

Description
Cardiolipin (CL) is an important component of the inner mitochondrial membrane where it constitutes about 20% of the total lipid composition. It is essential for the optimal function of numerous enzymes that are involved in mitochondrial energy metabolism (Wikipedia). Cardiolipin biosynthesis occurs mainly in the mitochondria, but there also exists an alternative synthesis route for CDP-diacylglycerol that takes place in the endoplasmic reticulum. This second route may supplement this pathway. All membrane-localized enzymes are coloured dark green in the image. First, dihydroxyacetone phosphate (or glycerone phosphate) from glycolysis is used by the cytosolic enzyme glycerol-3-phosphate dehydrogenase [NAD(+)] to synthesize sn-glycerol 3-phosphate. Second, the mitochondrial outer membrane enzyme glycerol-3-phosphate acyltransferase esterifies an acyl-group to the sn-1 position of sn-glycerol 3-phosphate to form 1-acyl-sn-glycerol 3-phosphate (lysophosphatidic acid or LPA). Third, the enzyme 1-acyl-sn-glycerol-3-phosphate acyltransferase converts LPA into phosphatidic acid (PA or 1,2-diacyl-sn-glycerol 3-phosphate) by esterifying an acyl-group to the sn-2 position of the glycerol backbone. PA is then transferred to the inner mitochondrial membrane to continue cardiolipin synthesis. Fourth, magnesium-dependent phosphatidate cytidylyltransferase catalyzes the conversion of PA into CDP-diacylglycerol. Fifth, CDP-diacylglycerol--glycerol-3-phosphate 3-phosphatidyltransferase synthesizes phosphatidylglycerophosphate (PGP). Sixth, phosphatidylglycerophosphatase and protein-tyrosine phosphatase dephosphorylates PGP to form phosphatidylglycerol (PG). Last, cardiolipin synthase catalyzes the synthesis of cardiolipin by transferring a phosphatidyl group from a second CDP-diacylglycerol to PG. It requires a divalent metal cation cofactor.

References
PMID 16678169, PMID 21173190, PMID 22409430, PMID 18238778, PMID 16460752, PMID 24549054, PMID 7772607, PMID 14702039, PMID 17974005